One subsystem of AGORA2 Salmonella enterica subsp enterica serovar Enteritidis str SE8a, a genome-scale metabolic model of Salmonella enterica subsp enterica serovar Enteritidis str SE8a, version 2.01: 19 reactions and 18 genes.

1. 1-deoxy-D-xylulose 5-phosphate synthase, EC 4.1.3.37
   Glyceraldehyde 3-phosphate + proton + Pyruvate => Carbon dioxide + 1-deoxy-D-xylulose 5-phosphate  (cytosol)
   Genes: 696870.3.1369.peg

2. 1-deoxy-D-xylulose reductoisomerase, reversible, EC 1.1.1.267
   1-deoxy-D-xylulose 5-phosphate + proton + Nicotinamide adenine dinucleotide phosphate - reduced <=> 2-C-methyl-D-erythritol 4-phosphate + Nicotinamide adenine dinucleotide phosphate  (cytosol)
   Genes: SEE8A_RS35570 or WP_000811903.1

3. 2-C-methyl-D-erythritol 4-phosphate cytidylyltransferase, EC 2.7.7.60
   2-C-methyl-D-erythritol 4-phosphate + CTP + proton => 4-(cytidine 5-diphospho)-2-C-methyl-D-erythritol + Diphosphate  (cytosol)
   Genes: WP_000741653.1 or SEE8A_RS38500

4. 4-(cytidine 5-diphospho)-2-C-methyl-D-erythritol kinase, EC 2.7.1.148
   4-(cytidine 5-diphospho)-2-C-methyl-D-erythritol + ATP => 2-phospho-4-(cytidine 5-diphospho)-2-C-methyl-D-erythritol + ADP + proton  (cytosol)
   Genes: SEE8A_RS27105

5. 2-C-methyl-D-erythritol 2,4-cyclodiphosphate synthase, EC 4.6.1.12
   2-phospho-4-(cytidine 5-diphospho)-2-C-methyl-D-erythritol => 2-C-methyl-D-erythritol 2,4-cyclodiphosphate + CMP  (cytosol)
   Genes: WP_001219253.1 or SEE8A_RS38495

6. 2C-methyl-D-erythritol 2,4 cyclodiphosphate dehydratase, EC 1.17.7.1
   2-C-methyl-D-erythritol 2,4-cyclodiphosphate + Nicotinamide adenine dinucleotide - reduced => 1-hydroxy-2-methyl-2-(E)-butenyl 4-diphosphate + Water + Nicotinamide adenine dinucleotide  (cytosol)
   Genes: SEE8A_RS41050

7. 1-hydroxy-2-methyl-2-(E)-butenyl 4-diphosphate reductase (dmpp), EC 1.17.1.2
   1-hydroxy-2-methyl-2-(E)-butenyl 4-diphosphate + proton + Nicotinamide adenine dinucleotide - reduced => Dimethylallyl diphosphate + Water + Nicotinamide adenine dinucleotide  (cytosol)
   Genes: WP_001166428.1 or SEE8A_RS29175

8. Dimethylallyl-diphosphate:aspulvinone-E dimethylallyltransferase
   Aspulvinone E + 2 Dimethylallyl diphosphate <=> Aspulvinone H + 2 Diphosphate  (cytosol)
   Genes: SEE8A_RS29385

9. 4-hydroxy-3-methylbut-2-enyl diphosphate reductase (NADP), reversible, EC 1.17.1.2
   1-hydroxy-2-methyl-2-(E)-butenyl 4-diphosphate + proton + Nicotinamide adenine dinucleotide phosphate - reduced <=> Dimethylallyl diphosphate + Water + Nicotinamide adenine dinucleotide phosphate  (cytosol)
   Genes: SEE8A_RS29175 or WP_001166428.1

10. dimethylallyl-diphosphate:leachianone-G 2-dimethylallyltransferase
   Dimethylallyl diphosphate + Leachianone G <=> Diphosphate + Sophoraflavanone G  (cytosol)
   Genes: SEE8A_RS25330

11. dimethylallyl-diphosphate:naringenin 8-dimethylallyltransferase
   Dimethylallyl diphosphate + Naringenin <=> Flavaprenin + Diphosphate  (cytosol)
   Genes: SEE8A_RS34435 or WP_000139637.1

12. 1-hydroxy-2-methyl-2-(E)-butenyl 4-diphosphate reductase (ipdp), EC 1.17.1.2
   1-hydroxy-2-methyl-2-(E)-butenyl 4-diphosphate + proton + Nicotinamide adenine dinucleotide - reduced => Water + Isopentenyl diphosphate + Nicotinamide adenine dinucleotide  (cytosol)
   Genes: WP_001166428.1 or SEE8A_RS29175

13. geranylgeranyltranstransferase, EC 2.5.1.81
   2-trans,6-trans,10-trans-geranylgeranyl diphosphate(3-) + Isopentenyl diphosphate => all-trans-Pentaprenyl diphosphate + Diphosphate  (cytosol)
   Genes: SEE8A_RS37975 or WP_001047354.1

14. trans-pentaprenyltranstransferase, EC 2.5.1.90
   Isopentenyl diphosphate + all-trans-Pentaprenyl diphosphate => all-trans-Hexaprenyl diphosphate + Diphosphate  (cytosol)
   Genes: SEE8A_RS37975 or WP_001047354.1

15. trans-hexaprenyltranstransferase, EC 2.5.1.30
   all-trans-Hexaprenyl diphosphate + Isopentenyl diphosphate => all-trans-Heptaprenyl diphosphate + Diphosphate  (cytosol)
   Genes: SEE8A_RS37975 or WP_001047354.1

16. all-trans-Heptaprenyltransferase, EC 2.5.1.90
   all-trans-Heptaprenyl diphosphate + Isopentenyl diphosphate => all-trans-Octaprenyl diphosphate + Diphosphate  (cytosol)
   Genes: SEE8A_RS37975 or WP_001047354.1

17. isopentenyl-diphosphateNAD(P)+ oxidoreductase, EC 1.17.1.2
   1-hydroxy-2-methyl-2-(E)-butenyl 4-diphosphate + proton + Nicotinamide adenine dinucleotide phosphate - reduced => Water + Isopentenyl diphosphate + Nicotinamide adenine dinucleotide phosphate  (cytosol)
   Genes: WP_001166428.1 or SEE8A_RS29175

18. S-prenyl-L-cysteine:oxygen oxidoreductase
   Water + O2 + Prenyl-L-cysteine => L-cysteine + Hydrogen peroxide + Prenal  (cytosol)
   Genes: WP_000051467.1

19. solanesyl-diphosphate:4-hydroxybenzoate nonaprenyltransferase
   4-hydroxybenzoate + all-trans-Nonaprenyl diphosphate; solanesyl diphosphate <=> Nonaprenyl-4-hydroxybenzoate + Diphosphate  (cytosol)
   Genes: SEE8A_RS29385

Genes: SEE8A_RS27105, SEE8A_RS29385, WP_001166428.1, SEE8A_RS29175, SEE8A_RS35570, WP_000811903.1, 696870.3.1369.peg, SEE8A_RS37975, WP_001047354.1, SEE8A_RS25330, SEE8A_RS41050, WP_001219253.1, SEE8A_RS38495, WP_000741653.1, SEE8A_RS38500, SEE8A_RS34435, WP_000139637.1, WP_000051467.1

Subsystem: Terpenoid backbone biosynthesis